One carbon pool by folate in Brucella suis (strain ATCC 23445 / NCTC 10510)
Subsystem of Path2Models BMID000000141542, a genome-scale metabolic model of Brucella suis (strain ATCC 23445 / NCTC 10510). It holds 27 reactions and 22 genes.
The model assigns no subsystems; reactions are grouped by the KEGG pathway of their KEGG reaction, so a group may be only a fragment of its pathway. Arrows are two-way because the pipeline did not curate directions.

reaction | equation | compartment | EC | gene rule | PMID
5,10-Methylenetetrahydrofolate:dUMP C-methyltransferase | (6R)-5,10-methylenetetrahydrofolate + dUMP <-> dTMP + dihydrofolate(2-) | intracellular | 2.1.1.45 | BSUIS_A1450 or MetaCyc_GJIC_1438_MONOMER | -
5,6,7,8-tetrahydrofolate:NAD+ oxidoreductase | H(+) + NADH(2-) + dihydrofolate(2-) <-> (6S)-5,6,7,8-tetrahydrofolate + NAD(+) | intracellular | 1.5.1.3 | BSUIS_A1449 | -
dihydrofolate:NAD+ oxidoreductase | H(+) + NADH(2-) + folate <-> dihydrofolate(2-) + NAD(+) | intracellular | 1.5.1.3 | BSUIS_A1449 | -
5,6,7,8-tetrahydrofolate:NADP+ oxidoreductase | H(+) + dihydrofolate(2-) + NADPH <-> NADP(+) + (6S)-5,6,7,8-tetrahydrofolate | intracellular | 1.5.1.3 | BSUIS_A1449 or MetaCyc_GJIC_1437_MONOMER | -
dihydrofolate:NADP+ oxidoreductase | H(+) + NADPH + folate <-> dihydrofolate(2-) + NADP(+) | intracellular | 1.5.1.3 | BSUIS_A1449 | -
5-methyltetrahydrofolate:NADP+ oxidoreductase | H(+) + (6R)-5,10-methylenetetrahydrofolate + NADPH <-> 5-methyltetrahydrofolate(2-) + NADP(+) | intracellular | 1.5.1.20, 1.7.99.5 | BSUIS_A1503 | -
5-Methyltetrahydrofolate:L-homocysteine S-methyltransferase | L-methionine zwitterion + (6S)-5,6,7,8-tetrahydrofolate <-> homocysteine zwitterion + 5-methyltetrahydrofolate(2-) | intracellular | 2.1.1.13, 2.1.1.14 | BSUIS_A0189 or MetaCyc_GJIC_188_MONOMER | -
5-methyltetrahydrofolate:NAD+ oxidoreductase | H(+) + NADH(2-) + (6R)-5,10-methylenetetrahydrofolate <-> 5-methyltetrahydrofolate(2-) + NAD(+) | intracellular | 1.5.1.20 | BSUIS_A1503 or MetaCyc_GJIC_1493_MONOMER | -
5-methyltetrahydrofolate:ferredoxin oxidoreductase | 2 H(+) + 2 reduced ferredoxin + (6R)-5,10-methylenetetrahydrofolate <-> 2 oxidized ferredoxin + 5-methyltetrahydrofolate(2-) | intracellular | 1.5.7.1 | BSUIS_A1503 or MetaCyc_GJIC_1493_MONOMER | -
Trimethylsulfonium:tetrahydrofolate N-methyltransferase | H(+) + 5-methyltetrahydrofolate(2-) + dimethyl sulfide <-> trimethylsulfonium + (6S)-5,6,7,8-tetrahydrofolate | intracellular | 2.1.1.19 | - | -
10-Formyltetrahydrofolate:5'-phosphoribosylglycinamide formyltransferase | H(+) + N(2)-formyl-N(1)-(5-phospho-D-ribosyl)glycinamide(2-) + (6S)-5,6,7,8-tetrahydrofolate <-> 10-formyltetrahydrofolate(2-) + N(1)-(5-phospho-D-ribosyl)glycinamide(1-) | intracellular | 2.1.2.2 | BSUIS_A0740 or BSUIS_B1294 or MetaCyc_GJIC_733_MONOMER | -
10-Formyltetrahydrofolate:5'-phosphoribosyl-5-amino-4-imidazolecarboxamide formyltransferase | 10-formyltetrahydrofolate(2-) + 5-amino-1-(5-phospho-D-ribosyl)imidazole-4-carboxamide(2-) <-> 5-formamido-1-(5-phospho-D-ribosyl)imidazole-4-carboxamide(2-) + (6S)-5,6,7,8-tetrahydrofolate | intracellular | 2.1.2.3 | BSUIS_B1294 or BSUIS_A0740 or MetaCyc_GJIC_3297_MONOMER | -
5,10-Methylenetetrahydrofolate:glycine hydroxymethyltransferase | (6R)-5,10-methylenetetrahydrofolate + H2O + glycine <-> L-serine + (6S)-5,6,7,8-tetrahydrofolate | intracellular | 2.1.2.1 | BSUIS_A0799 or BSUIS_B0717 or MetaCyc_GJIC_791_MONOMER | -
S-aminomethyldihydrolipoylprotein:(6S)-tetrahydrofolate aminomethyltransferase (ammonia-forming) | NH4(+) + dihydrolipoylprotein + (6R)-5,10-methylenetetrahydrofolate <-> (6S)-5,6,7,8-tetrahydrofolate + S(8)-aminomethyldihydrolipoylprotein | intracellular | 2.1.2.10 | BSUIS_B0717 or BSUIS_A0799 | -
10-Formyltetrahydrofolate amidohydrolase | H2O + 10-formyltetrahydrofolate(2-) <-> H(+) + formate + (6S)-5,6,7,8-tetrahydrofolate | intracellular | 3.5.1.10 | BSUIS_B0902 or MetaCyc_GJIC_2905_MONOMER | -
Formate:tetrahydrofolate ligase (ADP-forming) | ATP + formate + (6S)-5,6,7,8-tetrahydrofolate <-> 10-formyltetrahydrofolate(2-) + ADP + phosphate | intracellular | 3.5.4.9, 6.3.4.3 | BSUIS_A0740 or BSUIS_B1294 or MetaCyc_GJIC_2776_MONOMER | -
5,10-Methenyltetrahydrofolate 5-hydrolase (decyclizing) | H2O + (6R)-5,10-methenyltetrahydrofolate <-> H(+) + 10-formyltetrahydrofolate(2-) | intracellular | 3.5.4.9, 6.3.4.3 | BSUIS_B0773 or MetaCyc_GJIC_2776_MONOMER | -
10-Formyltetrahydrofolate:L-methionyl-tRNA N-formyltransferase | (6S)-5,6,7,8-tetrahydrofolate + N-formylmethionyl-tRNA(fMet) <-> 10-formyltetrahydrofolate(2-) + Met-tRNA(Met) | intracellular | 2.1.2.9 | BSUIS_B1029 | -
R04326 | H2O + N(1)-(5-phospho-D-ribosyl)glycinamide(1-) + (6R)-5,10-methenyltetrahydrofolate <-> 2 H(+) + N(2)-formyl-N(1)-(5-phospho-D-ribosyl)glycinamide(2-) + (6S)-5,6,7,8-tetrahydrofolate | intracellular | 2.1.2.2 | BSUIS_A0740 | -
5,6,7,8-tetrahydrofolate:NAD+ oxidoreductase | 2 H(+) + 2 NADH(2-) + folate <-> (6S)-5,6,7,8-tetrahydrofolate + 2 NAD(+) | intracellular | 1.5.1.3 | BSUIS_A1449 | -
5,10-methylenetetrahydrofolate:NAD+ oxidoreductase | (6R)-5,10-methylenetetrahydrofolate + NAD(+) <-> NADH(2-) + (6R)-5,10-methenyltetrahydrofolate | intracellular | 1.5.1.15, 1.5.1.5 | BSUIS_B0773 or MetaCyc_GJIC_2776_MONOMER | -
5,10-methylenetetrahydrofolate:NADP+ oxidoreductase | (6R)-5,10-methylenetetrahydrofolate + NADP(+) <-> (6R)-5,10-methenyltetrahydrofolate + NADPH | intracellular | 1.5.1.5 | BSUIS_B0773 or MetaCyc_GJIC_2776_MONOMER | -
5-Formyltetrahydrofolate cyclo-ligase (ADP-forming) | H(+) + ATP + 5-Formyltetrahydrofolate <-> H(+) + (6R)-5,10-methenyltetrahydrofolate + ADP + phosphate | intracellular | 6.3.3.2 | BSUIS_B1198 | -
S-Aminomethyldihydrolipoylprotein:(6S)-tetrahydrofolate aminomethyltransferase (ammonia-forming) | H2O + (6R)-5,10-methenyltetrahydrofolate <-> H(+) + 5-Formyltetrahydrofolate | intracellular | 2.1.2.10 | BSUIS_B0717 | -
5,6,7,8-tetrahydrofolate:NADP+ oxidoreductase | 2 H(+) + 2 NADPH + folate <-> 2 NADP(+) + (6S)-5,6,7,8-tetrahydrofolate | intracellular | 1.5.1.3 | BSUIS_A1449 | -
5-Formiminotetrahydrofolate:L-glutamate N-formiminotransferase | L-glutamate + 5-formimidoyltetrahydrofolate(2-) <-> N-formimidoyl-L-glutamate(1-) + (6S)-5,6,7,8-tetrahydrofolate | intracellular | 2.1.2.5, 4.3.1.4 | BSUIS_B0924 | -
5,10-Methylenetetrahydrofolate:D-alanine 2-hydroxymethyltransferase | D-alanine zwitterion + (6R)-5,10-methylenetetrahydrofolate + H2O <-> 2-methylserine zwitterion + (6S)-5,6,7,8-tetrahydrofolate | intracellular | 2.1.2.7 | BSUIS_A0799 or BSUIS_B0717 | -